Reactions with no subsystem in Homo sapiens (part 78 of 103)
Subsystem of ecHuman-isozyme (HanhanXioyoge/ECOMAP), a genome-scale metabolic model of Homo sapiens. It holds 23914 reactions and 2328 genes.

17836. MAR06667_EXP_3, EC 2.4.1.17
   9-cis-retinoate + UDP-glucuronate → 9-cis-retinoyl-beta-D-glucuronide + UDP  (endoplasmic reticulum)
   Genes: UGT2B28

17837. MAR06667_EXP_4, EC 2.4.1.17
   9-cis-retinoate + UDP-glucuronate → 9-cis-retinoyl-beta-D-glucuronide + UDP  (endoplasmic reticulum)
   Genes: UGT3A1

17838. MAR06667_EXP_5, EC 2.4.1.17
   9-cis-retinoate + UDP-glucuronate → 9-cis-retinoyl-beta-D-glucuronide + UDP  (endoplasmic reticulum)
   Genes: UGT2B4

17839. MAR06667_EXP_6, EC 2.4.1.17
   9-cis-retinoate + UDP-glucuronate → 9-cis-retinoyl-beta-D-glucuronide + UDP  (endoplasmic reticulum)
   Genes: UGT1A6

17840. MAR06667_EXP_7, EC 2.4.1.17
   9-cis-retinoate + UDP-glucuronate → 9-cis-retinoyl-beta-D-glucuronide + UDP  (endoplasmic reticulum)
   Genes: UGT3A2

17841. MAR06667_EXP_8, EC 2.4.1.17
   9-cis-retinoate + UDP-glucuronate → 9-cis-retinoyl-beta-D-glucuronide + UDP  (endoplasmic reticulum)
   Genes: UGT2B7

17842. MAR06667_EXP_9, EC 2.4.1.17
   9-cis-retinoate + UDP-glucuronate → 9-cis-retinoyl-beta-D-glucuronide + UDP  (endoplasmic reticulum)
   Genes: UGT2A1

17843. retinol: NADP+ oxidoreductase, EC 1.1.1.300
   NADP+ + retinol → H+ + NADPH + retinal  (endoplasmic reticulum)
   Genes: DHRS9

17844. retinol: NADP+ oxidoreductase, EC 1.1.1.300
   NADP+ + retinol → H+ + NADPH + retinal  (endoplasmic reticulum)
   Genes: RDH8

17845. retinol: NADP+ oxidoreductase, EC 1.1.1.300
   NADP+ + retinol → H+ + NADPH + retinal  (endoplasmic reticulum)
   Genes: RDH10

17846. retinol: NADP+ oxidoreductase, EC 1.1.1.300
   NADP+ + retinol → H+ + NADPH + retinal  (endoplasmic reticulum)
   Genes: RDH12

17847. retinol: NADP+ oxidoreductase, EC 1.1.1.300
   NADP+ + retinol → H+ + NADPH + retinal  (endoplasmic reticulum)
   Genes: DHRS3

17848. retinol:NAD+ oxidoreductase, EC 1.1.1.1, 1.1.1.105
   NAD+ + retinol → H+ + NADH + retinal  (endoplasmic reticulum)
   Genes: HSD17B6

17849. retinol:NAD+ oxidoreductase, EC 1.1.1.1, 1.1.1.105
   NAD+ + retinol → H+ + NADH + retinal  (endoplasmic reticulum)
   Genes: ADH4

17850. retinol:NAD+ oxidoreductase, EC 1.1.1.1, 1.1.1.105
   NAD+ + retinol → H+ + NADH + retinal  (endoplasmic reticulum)
   Genes: ADH1C

17851. retinol:NAD+ oxidoreductase, EC 1.1.1.1, 1.1.1.105
   NAD+ + retinol → H+ + NADH + retinal  (endoplasmic reticulum)
   Genes: RDH5

17852. retinol:NAD+ oxidoreductase, EC 1.1.1.1, 1.1.1.105
   NAD+ + retinol → H+ + NADH + retinal  (endoplasmic reticulum)
   Genes: ADHFE1

17853. retinol:NAD+ oxidoreductase, EC 1.1.1.1, 1.1.1.105
   NAD+ + retinol → H+ + NADH + retinal  (endoplasmic reticulum)
   Genes: SDR16C5

17854. retinol:NAD+ oxidoreductase, EC 1.1.1.1, 1.1.1.105
   NAD+ + retinol → H+ + NADH + retinal  (endoplasmic reticulum)
   Genes: ADH6

17855. retinol:NAD+ oxidoreductase, EC 1.1.1.1, 1.1.1.105
   NAD+ + retinol → H+ + NADH + retinal  (endoplasmic reticulum)
   Genes: ADH1A

17856. retinol:NAD+ oxidoreductase, EC 1.1.1.1, 1.1.1.105
   NAD+ + retinol → H+ + NADH + retinal  (endoplasmic reticulum)
   Genes: ADH7

17857. retinol:NAD+ oxidoreductase, EC 1.1.1.1, 1.1.1.105
   NAD+ + retinol → H+ + NADH + retinal  (endoplasmic reticulum)
   Genes: ADH1B

17858. retinol:NAD+ oxidoreductase, EC 1.1.1.1, 1.1.1.105
   NAD+ + retinol → H+ + NADH + retinal  (endoplasmic reticulum)
   Genes: ADH5

17859. MAR06642, EC 1.14.-.-
   H+ + NADPH + O2 + retinol → 4-hydroxyvitamin A1 + H2O + NADP+  (endoplasmic reticulum)
   Genes: CYP26B1

17860. Activation of Suberic Acid for Formation of Suberyl Carnitine
   ATP + CoA + Suberic Acid → AMP + PPi + Suberyl Coenzyme A  (cytosol)

17861. Transport of L-Ascorbate by Svct1 Or Svct2 Transporter
   ascorbate [extracellular] + ATP [cytosol] + H2O [cytosol] + 2 Na+ [extracellular] → ADP [cytosol] + ascorbate [cytosol] + H+ [cytosol] + 2 Na+ [cytosol] + Pi [cytosol]
   Genes: SLC23A2

17862. Transport of L-Ascorbate by Svct1 Or Svct2 Transporter
   ascorbate [extracellular] + ATP [cytosol] + H2O [cytosol] + 2 Na+ [extracellular] → ADP [cytosol] + ascorbate [cytosol] + H+ [cytosol] + 2 Na+ [cytosol] + Pi [cytosol]
   Genes: SLC23A1

17863. Binding of Betaglucans with Glycocholate
   glycocholate + Beta-Glucans → Beta Glucan-Glycocholate Complex  (extracellular)

17864. Binding of Betaglucans with Taurocholate
   taurocholate + Beta-Glucans → Beta Glucan-Taurocholic Acid Complex  (extracellular)

17865. Binding of Betaglucans with Taurodeoxycholate
   taurodeoxycholate + Beta-Glucans → Beta Glucan-Taurodeoxycholic Acid Complex  (extracellular)

17866. MAR06911_EXP_1, EC 1.5.5.1
   FADH2 + ubiquinone → FAD + ubiquinol  (mitochondria)
   Genes: ETFA

17867. MAR06911_EXP_2, EC 1.5.5.1
   FADH2 + ubiquinone → FAD + ubiquinol  (mitochondria)
   Genes: ETFB

17868. MAR06911_EXP_3, EC 1.5.5.1
   FADH2 + ubiquinone → FAD + ubiquinol  (mitochondria)
   Genes: ETFDH

17869. MAR06911_EXP_4, EC 1.5.5.1
   FADH2 + ubiquinone → FAD + ubiquinol  (mitochondria)
   Genes: PRODH

17870. MAR06911_EXP_5, EC 1.5.5.1
   FADH2 + ubiquinone → FAD + ubiquinol  (mitochondria)
   Genes: PRODH2

17871. MAR06911_EXP_6, EC 1.5.5.1
   FADH2 + ubiquinone → FAD + ubiquinol  (mitochondria)
   Genes: GPD2

17872. MAR06911_EXP_7, EC 1.5.5.1
   FADH2 + ubiquinone → FAD + ubiquinol  (mitochondria)
   Genes: DHODH

17873. MAR06911_EXP_8, EC 1.5.5.1
   FADH2 + ubiquinone → FAD + ubiquinol  (mitochondria)
   Genes: CHDH

17874. (reversible), EC 1.5.5.1
   FAD + ubiquinol → FADH2 + ubiquinone  (mitochondria)
   Genes: ETFA

17875. (reversible), EC 1.5.5.1
   FAD + ubiquinol → FADH2 + ubiquinone  (mitochondria)
   Genes: ETFB

17876. (reversible), EC 1.5.5.1
   FAD + ubiquinol → FADH2 + ubiquinone  (mitochondria)
   Genes: ETFDH

17877. (reversible), EC 1.5.5.1
   FAD + ubiquinol → FADH2 + ubiquinone  (mitochondria)
   Genes: PRODH

17878. (reversible), EC 1.5.5.1
   FAD + ubiquinol → FADH2 + ubiquinone  (mitochondria)
   Genes: PRODH2

17879. (reversible), EC 1.5.5.1
   FAD + ubiquinol → FADH2 + ubiquinone  (mitochondria)
   Genes: GPD2

17880. (reversible), EC 1.5.5.1
   FAD + ubiquinol → FADH2 + ubiquinone  (mitochondria)
   Genes: DHODH

17881. (reversible), EC 1.5.5.1
   FAD + ubiquinol → FADH2 + ubiquinone  (mitochondria)
   Genes: CHDH

17882. diphosphate phosphohydrolase, EC 3.6.1.1
   H2O + PPi → H+ + 2 Pi  (mitochondria)
   Genes: LHPP

17883. diphosphate phosphohydrolase, EC 3.6.1.1
   H2O + PPi → H+ + 2 Pi  (mitochondria)
   Genes: PPA2

17884. diphosphate phosphohydrolase, EC 3.6.1.1
   H2O + PPi → H+ + 2 Pi  (mitochondria)
   Genes: PRUNE1

17885. diphosphate phosphohydrolase, EC 3.6.1.1
   H2O + PPi → H+ + 2 Pi  (mitochondria)
   Genes: PPA1

17886. Binding of Guar Gums with Deoxyxholic Acid
   3alpha,12alpha-dihydroxy-5beta-cholanate + Gums → Guar Gum-Deoxyxholic Acid Complex  (extracellular)

17887. Binding of Guar Gums with Glycocholate
   glycocholate + Gums → Guar Gum-Glycocholate Complex  (extracellular)

17888. Binding of Guar Gums with Taurocholate
   taurocholate + Gums → Guar Gum-Taurocholic Acid Complex  (extracellular)

17889. MAR06932_EXP_1, EC 1.4.3.6, 1.4.3.21, 1.4.3.22
   H2O + O2 + spermine → H+ + H2O2 + NH3 + spermine monoaldehyde  (extracellular)
   Genes: AOC1

17890. MAR06935_EXP_1, EC 1.4.3.6, 1.4.3.21, 1.4.3.22
   H2O + O2 + spermine monoaldehyde → H+ + H2O2 + NH3 + spermine dialdehyde  (extracellular)
   Genes: AOC1

17891. MAR06935_EXP_2, EC 1.4.3.6, 1.4.3.21, 1.4.3.22
   H2O + O2 + spermine monoaldehyde → H+ + H2O2 + NH3 + spermine dialdehyde  (extracellular)
   Genes: AOC3

17892. MAR06935_EXP_3, EC 1.4.3.6, 1.4.3.21, 1.4.3.22
   H2O + O2 + spermine monoaldehyde → H+ + H2O2 + NH3 + spermine dialdehyde  (extracellular)
   Genes: AOC2

17893. MAR06932_EXP_2, EC 1.4.3.6, 1.4.3.21, 1.4.3.22
   H2O + O2 + spermine → H+ + H2O2 + NH3 + spermine monoaldehyde  (extracellular)
   Genes: AOC3

17894. MAR06932_EXP_3, EC 1.4.3.6, 1.4.3.21, 1.4.3.22
   H2O + O2 + spermine → H+ + H2O2 + NH3 + spermine monoaldehyde  (extracellular)
   Genes: AOC2

17895. MAR06942_EXP_1, EC 1.4.3.6, 1.4.3.21, 1.4.3.22
   H2O + O2 + spermidine → H+ + H2O2 + NH3 + spermidine monoaldehyde 1  (extracellular)
   Genes: AOC1

17896. MAR06948_EXP_1, EC 1.4.3.6, 1.4.3.21, 1.4.3.22
   H2O + O2 + spermidine monoaldehyde 1 → H+ + H2O2 + NH3 + spermidine dialdehyde  (extracellular)
   Genes: AOC1

17897. MAR06948_EXP_2, EC 1.4.3.6, 1.4.3.21, 1.4.3.22
   H2O + O2 + spermidine monoaldehyde 1 → H+ + H2O2 + NH3 + spermidine dialdehyde  (extracellular)
   Genes: AOC3

17898. MAR06948_EXP_3, EC 1.4.3.6, 1.4.3.21, 1.4.3.22
   H2O + O2 + spermidine monoaldehyde 1 → H+ + H2O2 + NH3 + spermidine dialdehyde  (extracellular)
   Genes: AOC2

17899. MAR06942_EXP_2, EC 1.4.3.6, 1.4.3.21, 1.4.3.22
   H2O + O2 + spermidine → H+ + H2O2 + NH3 + spermidine monoaldehyde 1  (extracellular)
   Genes: AOC3

17900. MAR06942_EXP_3, EC 1.4.3.6, 1.4.3.21, 1.4.3.22
   H2O + O2 + spermidine → H+ + H2O2 + NH3 + spermidine monoaldehyde 1  (extracellular)
   Genes: AOC2

17901. MAR06945_EXP_1, EC 1.4.3.6, 1.4.3.21, 1.4.3.22
   H2O + O2 + spermidine → H+ + H2O2 + NH3 + spermidine monoaldehyde 2  (extracellular)
   Genes: AOC1

17902. MAR06951_EXP_1, EC 1.4.3.6, 1.4.3.21, 1.4.3.22
   H2O + O2 + spermidine monoaldehyde 2 → H+ + H2O2 + NH3 + spermidine dialdehyde  (extracellular)
   Genes: AOC1

17903. MAR06951_EXP_2, EC 1.4.3.6, 1.4.3.21, 1.4.3.22
   H2O + O2 + spermidine monoaldehyde 2 → H+ + H2O2 + NH3 + spermidine dialdehyde  (extracellular)
   Genes: AOC3

17904. MAR06951_EXP_3, EC 1.4.3.6, 1.4.3.21, 1.4.3.22
   H2O + O2 + spermidine monoaldehyde 2 → H+ + H2O2 + NH3 + spermidine dialdehyde  (extracellular)
   Genes: AOC2

17905. MAR06945_EXP_2, EC 1.4.3.6, 1.4.3.21, 1.4.3.22
   H2O + O2 + spermidine → H+ + H2O2 + NH3 + spermidine monoaldehyde 2  (extracellular)
   Genes: AOC3

17906. MAR06945_EXP_3, EC 1.4.3.6, 1.4.3.21, 1.4.3.22
   H2O + O2 + spermidine → H+ + H2O2 + NH3 + spermidine monoaldehyde 2  (extracellular)
   Genes: AOC2

17907. Benzpyrene, NADPH:oxygen oxidoreductase (RH-hydroxylating or -epoxidizing), EC 1.14.14.1
   benzo[a]pyrene + H+ + NADPH + O2 → benzo[a]pyrene-9,10-oxide + H2O + NADP+  (cytosol)
   Genes: CYP3A43

17908. Microsomal Epoxide Hydrolase, EC 3.3.2.9
   benzo[a]pyrene-9,10-oxide + H2O → 2 H+ + Benzo[A]Pyrene-9,10-Diol  (cytosol)
   Genes: EPHX2

17909. MAR06997
   benzo[a]pyrene-9,10-oxide → 9-hydroxybenzo[a]pyrene  (cytosol)

17910. 9-hydroxybenzo[a]pyrene, NADPH:oxygen oxidoreductase (RH-hydroxylating or -epoxidizing), EC 1.14.14.1
   9-hydroxybenzo[a]pyrene + H+ + NADPH + O2 → 9-hydroxybenzo[a]pyrene-4,5-oxide + H2O + NADP+  (cytosol)
   Genes: CYP3A43

17911. 9-hydroxybenzo[a]pyrene, NADPH:oxygen oxidoreductase (RH-hydroxylating or -epoxidizing), EC 1.14.14.1
   9-hydroxybenzo[a]pyrene + H+ + NADPH + O2 → 9-hydroxybenzo[a]pyrene-4,5-oxide + H2O + NADP+  (cytosol)
   Genes: CYP2C19

17912. 9-hydroxybenzo[a]pyrene, NADPH:oxygen oxidoreductase (RH-hydroxylating or -epoxidizing), EC 1.14.14.1
   9-hydroxybenzo[a]pyrene + H+ + NADPH + O2 → 9-hydroxybenzo[a]pyrene-4,5-oxide + H2O + NADP+  (cytosol)
   Genes: CYP3A5

17913. 9-hydroxybenzo[a]pyrene, NADPH:oxygen oxidoreductase (RH-hydroxylating or -epoxidizing), EC 1.14.14.1
   9-hydroxybenzo[a]pyrene + H+ + NADPH + O2 → 9-hydroxybenzo[a]pyrene-4,5-oxide + H2O + NADP+  (cytosol)
   Genes: CYP2C18

17914. 9-hydroxybenzo[a]pyrene, NADPH:oxygen oxidoreductase (RH-hydroxylating or -epoxidizing), EC 1.14.14.1
   9-hydroxybenzo[a]pyrene + H+ + NADPH + O2 → 9-hydroxybenzo[a]pyrene-4,5-oxide + H2O + NADP+  (cytosol)
   Genes: CYP1B1

17915. 9-hydroxybenzo[a]pyrene, NADPH:oxygen oxidoreductase (RH-hydroxylating or -epoxidizing), EC 1.14.14.1
   9-hydroxybenzo[a]pyrene + H+ + NADPH + O2 → 9-hydroxybenzo[a]pyrene-4,5-oxide + H2O + NADP+  (cytosol)
   Genes: CYP2C9

17916. 9-hydroxybenzo[a]pyrene, NADPH:oxygen oxidoreductase (RH-hydroxylating or -epoxidizing), EC 1.14.14.1
   9-hydroxybenzo[a]pyrene + H+ + NADPH + O2 → 9-hydroxybenzo[a]pyrene-4,5-oxide + H2O + NADP+  (cytosol)
   Genes: CYP2C8

17917. 9-hydroxybenzo[a]pyrene, NADPH:oxygen oxidoreductase (RH-hydroxylating or -epoxidizing), EC 1.14.14.1
   9-hydroxybenzo[a]pyrene + H+ + NADPH + O2 → 9-hydroxybenzo[a]pyrene-4,5-oxide + H2O + NADP+  (cytosol)
   Genes: CYP1A1

17918. 9-hydroxybenzo[a]pyrene, NADPH:oxygen oxidoreductase (RH-hydroxylating or -epoxidizing), EC 1.14.14.1
   9-hydroxybenzo[a]pyrene + H+ + NADPH + O2 → 9-hydroxybenzo[a]pyrene-4,5-oxide + H2O + NADP+  (cytosol)
   Genes: CYP3A4

17919. 9-hydroxybenzo[a]pyrene, NADPH:oxygen oxidoreductase (RH-hydroxylating or -epoxidizing), EC 1.14.14.1
   9-hydroxybenzo[a]pyrene + H+ + NADPH + O2 → 9-hydroxybenzo[a]pyrene-4,5-oxide + H2O + NADP+  (cytosol)
   Genes: CYP3A7

17920. Benzpyrene, NADPH:oxygen oxidoreductase (RH-hydroxylating or -epoxidizing), EC 1.14.14.1
   benzo[a]pyrene + H+ + NADPH + O2 → benzo[a]pyrene-9,10-oxide + H2O + NADP+  (cytosol)
   Genes: CYP2C19

17921. Benzpyrene, NADPH:oxygen oxidoreductase (RH-hydroxylating or -epoxidizing), EC 1.14.14.1
   benzo[a]pyrene + H+ + NADPH + O2 → benzo[a]pyrene-9,10-oxide + H2O + NADP+  (cytosol)
   Genes: CYP3A5

17922. Benzpyrene, NADPH:oxygen oxidoreductase (RH-hydroxylating or -epoxidizing), EC 1.14.14.1
   benzo[a]pyrene + H+ + NADPH + O2 → benzo[a]pyrene-9,10-oxide + H2O + NADP+  (cytosol)
   Genes: CYP2C18

17923. Benzpyrene, NADPH:oxygen oxidoreductase (RH-hydroxylating or -epoxidizing), EC 1.14.14.1
   benzo[a]pyrene + H+ + NADPH + O2 → benzo[a]pyrene-9,10-oxide + H2O + NADP+  (cytosol)
   Genes: CYP1B1

17924. Benzpyrene, NADPH:oxygen oxidoreductase (RH-hydroxylating or -epoxidizing), EC 1.14.14.1
   benzo[a]pyrene + H+ + NADPH + O2 → benzo[a]pyrene-9,10-oxide + H2O + NADP+  (cytosol)
   Genes: CYP2C9

17925. Benzpyrene, NADPH:oxygen oxidoreductase (RH-hydroxylating or -epoxidizing), EC 1.14.14.1
   benzo[a]pyrene + H+ + NADPH + O2 → benzo[a]pyrene-9,10-oxide + H2O + NADP+  (cytosol)
   Genes: CYP2C8

17926. Benzpyrene, NADPH:oxygen oxidoreductase (RH-hydroxylating or -epoxidizing), EC 1.14.14.1
   benzo[a]pyrene + H+ + NADPH + O2 → benzo[a]pyrene-9,10-oxide + H2O + NADP+  (cytosol)
   Genes: CYP1A1

17927. Benzpyrene, NADPH:oxygen oxidoreductase (RH-hydroxylating or -epoxidizing), EC 1.14.14.1
   benzo[a]pyrene + H+ + NADPH + O2 → benzo[a]pyrene-9,10-oxide + H2O + NADP+  (cytosol)
   Genes: CYP3A4

17928. Benzpyrene, NADPH:oxygen oxidoreductase (RH-hydroxylating or -epoxidizing), EC 1.14.14.1
   benzo[a]pyrene + H+ + NADPH + O2 → benzo[a]pyrene-9,10-oxide + H2O + NADP+  (cytosol)
   Genes: CYP3A7

17929. Benzpyrene,NADPH:oxygen oxidoreductase (RH-hydroxylating or -epoxidizing), EC 1.14.14.1
   benzo[a]pyrene + H+ + NADPH + O2 → benzo[a]pyrene-7,8-oxide + H2O + NADP+  (cytosol)
   Genes: CYP3A43

17930. benzo[a]pyrene-7,8-oxide hydrolase, EC 3.3.2.9
   benzo[a]pyrene-7,8-oxide + H2O → benzo[a]pyrene-7,8-diol  (cytosol)
   Genes: EPHX1

17931. benzo[a]pyrene-7,8-oxide hydrolase (reversible), EC 3.3.2.9
   benzo[a]pyrene-7,8-diol → benzo[a]pyrene-7,8-oxide + H2O  (cytosol)
   Genes: EPHX1

17932. benzo[a]pyrene-7,8-diol, NADPH:oxygen oxidoreductase (RH-hydroxylating or -epoxidizing), EC 1.14.14.1
   benzo[a]pyrene-7,8-diol + H+ + NADPH + O2 → benzo[a]pyrene-7,8-dihydrodiol-9,10-oxide + H2O + NADP+  (cytosol)
   Genes: CYP3A43

17933. benzo[a]pyrene-7,8-diol, NADPH:oxygen oxidoreductase (RH-hydroxylating or -epoxidizing), EC 1.14.14.1
   benzo[a]pyrene-7,8-diol + H+ + NADPH + O2 → benzo[a]pyrene-7,8-dihydrodiol-9,10-oxide + H2O + NADP+  (cytosol)
   Genes: CYP2C19

17934. benzo[a]pyrene-7,8-diol, NADPH:oxygen oxidoreductase (RH-hydroxylating or -epoxidizing), EC 1.14.14.1
   benzo[a]pyrene-7,8-diol + H+ + NADPH + O2 → benzo[a]pyrene-7,8-dihydrodiol-9,10-oxide + H2O + NADP+  (cytosol)
   Genes: CYP3A5

17935. benzo[a]pyrene-7,8-diol, NADPH:oxygen oxidoreductase (RH-hydroxylating or -epoxidizing), EC 1.14.14.1
   benzo[a]pyrene-7,8-diol + H+ + NADPH + O2 → benzo[a]pyrene-7,8-dihydrodiol-9,10-oxide + H2O + NADP+  (cytosol)
   Genes: CYP2C18

17936. benzo[a]pyrene-7,8-diol, NADPH:oxygen oxidoreductase (RH-hydroxylating or -epoxidizing), EC 1.14.14.1
   benzo[a]pyrene-7,8-diol + H+ + NADPH + O2 → benzo[a]pyrene-7,8-dihydrodiol-9,10-oxide + H2O + NADP+  (cytosol)
   Genes: CYP1B1

17937. benzo[a]pyrene-7,8-diol, NADPH:oxygen oxidoreductase (RH-hydroxylating or -epoxidizing), EC 1.14.14.1
   benzo[a]pyrene-7,8-diol + H+ + NADPH + O2 → benzo[a]pyrene-7,8-dihydrodiol-9,10-oxide + H2O + NADP+  (cytosol)
   Genes: CYP2C9

17938. benzo[a]pyrene-7,8-diol, NADPH:oxygen oxidoreductase (RH-hydroxylating or -epoxidizing), EC 1.14.14.1
   benzo[a]pyrene-7,8-diol + H+ + NADPH + O2 → benzo[a]pyrene-7,8-dihydrodiol-9,10-oxide + H2O + NADP+  (cytosol)
   Genes: CYP2C8

17939. benzo[a]pyrene-7,8-diol, NADPH:oxygen oxidoreductase (RH-hydroxylating or -epoxidizing), EC 1.14.14.1
   benzo[a]pyrene-7,8-diol + H+ + NADPH + O2 → benzo[a]pyrene-7,8-dihydrodiol-9,10-oxide + H2O + NADP+  (cytosol)
   Genes: CYP1A1

17940. benzo[a]pyrene-7,8-diol, NADPH:oxygen oxidoreductase (RH-hydroxylating or -epoxidizing), EC 1.14.14.1
   benzo[a]pyrene-7,8-diol + H+ + NADPH + O2 → benzo[a]pyrene-7,8-dihydrodiol-9,10-oxide + H2O + NADP+  (cytosol)
   Genes: CYP3A4

17941. benzo[a]pyrene-7,8-diol, NADPH:oxygen oxidoreductase (RH-hydroxylating or -epoxidizing), EC 1.14.14.1
   benzo[a]pyrene-7,8-diol + H+ + NADPH + O2 → benzo[a]pyrene-7,8-dihydrodiol-9,10-oxide + H2O + NADP+  (cytosol)
   Genes: CYP3A7

17942. Benzpyrene,NADPH:oxygen oxidoreductase (RH-hydroxylating or -epoxidizing), EC 1.14.14.1
   benzo[a]pyrene + H+ + NADPH + O2 → benzo[a]pyrene-7,8-oxide + H2O + NADP+  (cytosol)
   Genes: CYP2C19

17943. Benzpyrene,NADPH:oxygen oxidoreductase (RH-hydroxylating or -epoxidizing), EC 1.14.14.1
   benzo[a]pyrene + H+ + NADPH + O2 → benzo[a]pyrene-7,8-oxide + H2O + NADP+  (cytosol)
   Genes: CYP3A5

17944. Benzpyrene,NADPH:oxygen oxidoreductase (RH-hydroxylating or -epoxidizing), EC 1.14.14.1
   benzo[a]pyrene + H+ + NADPH + O2 → benzo[a]pyrene-7,8-oxide + H2O + NADP+  (cytosol)
   Genes: CYP2C18

17945. Benzpyrene,NADPH:oxygen oxidoreductase (RH-hydroxylating or -epoxidizing), EC 1.14.14.1
   benzo[a]pyrene + H+ + NADPH + O2 → benzo[a]pyrene-7,8-oxide + H2O + NADP+  (cytosol)
   Genes: CYP1B1

17946. Benzpyrene,NADPH:oxygen oxidoreductase (RH-hydroxylating or -epoxidizing), EC 1.14.14.1
   benzo[a]pyrene + H+ + NADPH + O2 → benzo[a]pyrene-7,8-oxide + H2O + NADP+  (cytosol)
   Genes: CYP2C9

17947. Benzpyrene,NADPH:oxygen oxidoreductase (RH-hydroxylating or -epoxidizing), EC 1.14.14.1
   benzo[a]pyrene + H+ + NADPH + O2 → benzo[a]pyrene-7,8-oxide + H2O + NADP+  (cytosol)
   Genes: CYP2C8

17948. Benzpyrene,NADPH:oxygen oxidoreductase (RH-hydroxylating or -epoxidizing), EC 1.14.14.1
   benzo[a]pyrene + H+ + NADPH + O2 → benzo[a]pyrene-7,8-oxide + H2O + NADP+  (cytosol)
   Genes: CYP1A1

17949. Benzpyrene,NADPH:oxygen oxidoreductase (RH-hydroxylating or -epoxidizing), EC 1.14.14.1
   benzo[a]pyrene + H+ + NADPH + O2 → benzo[a]pyrene-7,8-oxide + H2O + NADP+  (cytosol)
   Genes: CYP3A4

17950. Benzpyrene,NADPH:oxygen oxidoreductase (RH-hydroxylating or -epoxidizing), EC 1.14.14.1
   benzo[a]pyrene + H+ + NADPH + O2 → benzo[a]pyrene-7,8-oxide + H2O + NADP+  (cytosol)
   Genes: CYP3A7

17951. benzpyrene,NADPH:oxygen oxidoreductase (RH-hydroxylating or -epoxidizing), EC 1.14.14.1
   benzo[a]pyrene + H+ + NADPH + O2 → benzo[a]pyrene-4,5-oxide + H2O + NADP+  (cytosol)
   Genes: CYP3A43

17952. benzpyrene,NADPH:oxygen oxidoreductase (RH-hydroxylating or -epoxidizing), EC 1.14.14.1
   benzo[a]pyrene + H+ + NADPH + O2 → benzo[a]pyrene-4,5-oxide + H2O + NADP+  (cytosol)
   Genes: CYP2C19

17953. benzpyrene,NADPH:oxygen oxidoreductase (RH-hydroxylating or -epoxidizing), EC 1.14.14.1
   benzo[a]pyrene + H+ + NADPH + O2 → benzo[a]pyrene-4,5-oxide + H2O + NADP+  (cytosol)
   Genes: CYP3A5

17954. benzpyrene,NADPH:oxygen oxidoreductase (RH-hydroxylating or -epoxidizing), EC 1.14.14.1
   benzo[a]pyrene + H+ + NADPH + O2 → benzo[a]pyrene-4,5-oxide + H2O + NADP+  (cytosol)
   Genes: CYP2C18

17955. benzpyrene,NADPH:oxygen oxidoreductase (RH-hydroxylating or -epoxidizing), EC 1.14.14.1
   benzo[a]pyrene + H+ + NADPH + O2 → benzo[a]pyrene-4,5-oxide + H2O + NADP+  (cytosol)
   Genes: CYP1B1

17956. benzpyrene,NADPH:oxygen oxidoreductase (RH-hydroxylating or -epoxidizing), EC 1.14.14.1
   benzo[a]pyrene + H+ + NADPH + O2 → benzo[a]pyrene-4,5-oxide + H2O + NADP+  (cytosol)
   Genes: CYP2C9

17957. benzpyrene,NADPH:oxygen oxidoreductase (RH-hydroxylating or -epoxidizing), EC 1.14.14.1
   benzo[a]pyrene + H+ + NADPH + O2 → benzo[a]pyrene-4,5-oxide + H2O + NADP+  (cytosol)
   Genes: CYP2C8

17958. benzpyrene,NADPH:oxygen oxidoreductase (RH-hydroxylating or -epoxidizing), EC 1.14.14.1
   benzo[a]pyrene + H+ + NADPH + O2 → benzo[a]pyrene-4,5-oxide + H2O + NADP+  (cytosol)
   Genes: CYP1A1

17959. benzpyrene,NADPH:oxygen oxidoreductase (RH-hydroxylating or -epoxidizing), EC 1.14.14.1
   benzo[a]pyrene + H+ + NADPH + O2 → benzo[a]pyrene-4,5-oxide + H2O + NADP+  (cytosol)
   Genes: CYP3A4

17960. benzpyrene,NADPH:oxygen oxidoreductase (RH-hydroxylating or -epoxidizing), EC 1.14.14.1
   benzo[a]pyrene + H+ + NADPH + O2 → benzo[a]pyrene-4,5-oxide + H2O + NADP+  (cytosol)
   Genes: CYP3A7

17961. naphthalene, NADPH:oxygen oxidoreductase (RH-hydroxylating or -epoxidizing), EC 1.14.14.1
   H+ + NADPH + naphthalene + O2 → (1R,2S)-naphthalene 1,2-oxide + H2O + NADP+  (cytosol)
   Genes: CYP3A43

17962. (1R,2S)-naphthalene 1,2-oxide hydrolase, EC 3.3.2.9
   (1R,2S)-naphthalene 1,2-oxide + H2O → 1,2-dihydronaphthalene-1,2-diol  (cytosol)
   Genes: EPHX1

17963. 1,2-Dihydronaphthalene-1,2-diol dehydrogenase, EC 1.3.1.20
   1,2-dihydronaphthalene-1,2-diol + NADP+ → H+ + NADPH + naphthalene-1,2-diol  (cytosol)
   Genes: DHDH

17964. MAR07006
   naphthalene-1,2-diol → 1,2-naphthoquinone + 2 H+  (cytosol)

17965. 1,2-Dihydronaphthalene-1,2-diol dehydrogenase, EC 1.3.1.20
   1,2-dihydronaphthalene-1,2-diol + NADP+ → H+ + NADPH + naphthalene-1,2-diol  (cytosol)
   Genes: AKR1C2

17966. 1,2-Dihydronaphthalene-1,2-diol dehydrogenase, EC 1.3.1.20
   1,2-dihydronaphthalene-1,2-diol + NADP+ → H+ + NADPH + naphthalene-1,2-diol  (cytosol)
   Genes: AKR1C1

17967. 1,2-Dihydronaphthalene-1,2-diol dehydrogenase, EC 1.3.1.20
   1,2-dihydronaphthalene-1,2-diol + NADP+ → H+ + NADPH + naphthalene-1,2-diol  (cytosol)
   Genes: AKR1C3

17968. 1,2-Dihydronaphthalene-1,2-diol dehydrogenase, EC 1.3.1.20
   1,2-dihydronaphthalene-1,2-diol + NADP+ → H+ + NADPH + naphthalene-1,2-diol  (cytosol)
   Genes: AKR1C4

17969. 1,2-Dihydronaphthalene-1,2-diol, NADPH:oxygen oxidoreductase (RH-hydroxylating or -epoxidizing)
   1,2-dihydronaphthalene-1,2-diol + H+ + NADPH + O2 → 1,2-dihydroxy-3,4-epoxy-1,2,3,4-tetrahydronaphthalene + H2O + NADP+  (cytosol)

17970. MAR07008
   (1R,2S)-naphthalene 1,2-oxide → 1-naphthol  (cytosol)

17971. MAR07009
   1-naphthol + H+ + NADPH + O2 → 1,4-dihydroxynaphthalene + H2O + NADP+  (cytosol)

17972. MAR07010
   1,4-dihydroxynaphthalene → 1,4-naphthoquinone + 2 H+  (cytosol)

17973. MAR07011
   (1R,2S)-naphthalene 1,2-oxide → 2-naphthol  (cytosol)

17974. beta-Naphthol, NADPH:oxygen oxidoreductase (RH-hydroxylating or -epoxidizing)
   2-naphthol + H+ + NADPH + O2 → H2O + NADP+ + naphthalene-1,2-diol  (cytosol)

17975. naphthalene, NADPH:oxygen oxidoreductase (RH-hydroxylating or -epoxidizing), EC 1.14.14.1
   H+ + NADPH + naphthalene + O2 → (1R,2S)-naphthalene 1,2-oxide + H2O + NADP+  (cytosol)
   Genes: CYP2C19

17976. naphthalene, NADPH:oxygen oxidoreductase (RH-hydroxylating or -epoxidizing), EC 1.14.14.1
   H+ + NADPH + naphthalene + O2 → (1R,2S)-naphthalene 1,2-oxide + H2O + NADP+  (cytosol)
   Genes: CYP3A5

17977. naphthalene, NADPH:oxygen oxidoreductase (RH-hydroxylating or -epoxidizing), EC 1.14.14.1
   H+ + NADPH + naphthalene + O2 → (1R,2S)-naphthalene 1,2-oxide + H2O + NADP+  (cytosol)
   Genes: CYP2C18

17978. naphthalene, NADPH:oxygen oxidoreductase (RH-hydroxylating or -epoxidizing), EC 1.14.14.1
   H+ + NADPH + naphthalene + O2 → (1R,2S)-naphthalene 1,2-oxide + H2O + NADP+  (cytosol)
   Genes: CYP1B1

17979. naphthalene, NADPH:oxygen oxidoreductase (RH-hydroxylating or -epoxidizing), EC 1.14.14.1
   H+ + NADPH + naphthalene + O2 → (1R,2S)-naphthalene 1,2-oxide + H2O + NADP+  (cytosol)
   Genes: CYP2C9

17980. naphthalene, NADPH:oxygen oxidoreductase (RH-hydroxylating or -epoxidizing), EC 1.14.14.1
   H+ + NADPH + naphthalene + O2 → (1R,2S)-naphthalene 1,2-oxide + H2O + NADP+  (cytosol)
   Genes: CYP2C8

17981. naphthalene, NADPH:oxygen oxidoreductase (RH-hydroxylating or -epoxidizing), EC 1.14.14.1
   H+ + NADPH + naphthalene + O2 → (1R,2S)-naphthalene 1,2-oxide + H2O + NADP+  (cytosol)
   Genes: CYP1A1

17982. naphthalene, NADPH:oxygen oxidoreductase (RH-hydroxylating or -epoxidizing), EC 1.14.14.1
   H+ + NADPH + naphthalene + O2 → (1R,2S)-naphthalene 1,2-oxide + H2O + NADP+  (cytosol)
   Genes: CYP3A4

17983. naphthalene, NADPH:oxygen oxidoreductase (RH-hydroxylating or -epoxidizing), EC 1.14.14.1
   H+ + NADPH + naphthalene + O2 → (1R,2S)-naphthalene 1,2-oxide + H2O + NADP+  (cytosol)
   Genes: CYP3A7

17984. Naphthalene, NADPH:oxygen oxidoreductase (RH-hydroxylating or -epoxidizing), EC 1.14.14.1
   H+ + NADPH + naphthalene + O2 → (1S,2R)-naphthalene 1,2-oxide + H2O + NADP+  (cytosol)
   Genes: CYP3A43

17985. (1S,2R)-naphthalene 1,2-oxide hydrolase, EC 3.3.2.9
   (1S,2R)-naphthalene 1,2-oxide + H2O → 1,2-dihydronaphthalene-1,2-diol  (cytosol)
   Genes: EPHX1

17986. MAR07015
   (1S,2R)-naphthalene 1,2-oxide → 1-naphthol  (cytosol)

17987. MAR07016
   (1S,2R)-naphthalene 1,2-oxide → 2-naphthol  (cytosol)

17988. Naphthalene, NADPH:oxygen oxidoreductase (RH-hydroxylating or -epoxidizing), EC 1.14.14.1
   H+ + NADPH + naphthalene + O2 → (1S,2R)-naphthalene 1,2-oxide + H2O + NADP+  (cytosol)
   Genes: CYP2C19

17989. Naphthalene, NADPH:oxygen oxidoreductase (RH-hydroxylating or -epoxidizing), EC 1.14.14.1
   H+ + NADPH + naphthalene + O2 → (1S,2R)-naphthalene 1,2-oxide + H2O + NADP+  (cytosol)
   Genes: CYP3A5

17990. Naphthalene, NADPH:oxygen oxidoreductase (RH-hydroxylating or -epoxidizing), EC 1.14.14.1
   H+ + NADPH + naphthalene + O2 → (1S,2R)-naphthalene 1,2-oxide + H2O + NADP+  (cytosol)
   Genes: CYP2C18

17991. Naphthalene, NADPH:oxygen oxidoreductase (RH-hydroxylating or -epoxidizing), EC 1.14.14.1
   H+ + NADPH + naphthalene + O2 → (1S,2R)-naphthalene 1,2-oxide + H2O + NADP+  (cytosol)
   Genes: CYP1B1

17992. Naphthalene, NADPH:oxygen oxidoreductase (RH-hydroxylating or -epoxidizing), EC 1.14.14.1
   H+ + NADPH + naphthalene + O2 → (1S,2R)-naphthalene 1,2-oxide + H2O + NADP+  (cytosol)
   Genes: CYP2C9

17993. Naphthalene, NADPH:oxygen oxidoreductase (RH-hydroxylating or -epoxidizing), EC 1.14.14.1
   H+ + NADPH + naphthalene + O2 → (1S,2R)-naphthalene 1,2-oxide + H2O + NADP+  (cytosol)
   Genes: CYP2C8

17994. Naphthalene, NADPH:oxygen oxidoreductase (RH-hydroxylating or -epoxidizing), EC 1.14.14.1
   H+ + NADPH + naphthalene + O2 → (1S,2R)-naphthalene 1,2-oxide + H2O + NADP+  (cytosol)
   Genes: CYP1A1

17995. Naphthalene, NADPH:oxygen oxidoreductase (RH-hydroxylating or -epoxidizing), EC 1.14.14.1
   H+ + NADPH + naphthalene + O2 → (1S,2R)-naphthalene 1,2-oxide + H2O + NADP+  (cytosol)
   Genes: CYP3A4

17996. Naphthalene, NADPH:oxygen oxidoreductase (RH-hydroxylating or -epoxidizing), EC 1.14.14.1
   H+ + NADPH + naphthalene + O2 → (1S,2R)-naphthalene 1,2-oxide + H2O + NADP+  (cytosol)
   Genes: CYP3A7

17997. MAR07017_EXP_1, EC 1.14.14.1
   aflatoxin B1 + H+ + NADPH + O2 → aflatoxin Q1 + H2O + NADP+  (cytosol)
   Genes: CYP3A43

17998. MAR07017_EXP_10, EC 1.14.14.1
   aflatoxin B1 + H+ + NADPH + O2 → aflatoxin Q1 + H2O + NADP+  (cytosol)
   Genes: CYP2C19

17999. MAR07017_EXP_2, EC 1.14.14.1
   aflatoxin B1 + H+ + NADPH + O2 → aflatoxin Q1 + H2O + NADP+  (cytosol)
   Genes: CYP3A5

18000. MAR07017_EXP_3, EC 1.14.14.1
   aflatoxin B1 + H+ + NADPH + O2 → aflatoxin Q1 + H2O + NADP+  (cytosol)
   Genes: CYP2C18

18001. MAR07017_EXP_4, EC 1.14.14.1
   aflatoxin B1 + H+ + NADPH + O2 → aflatoxin Q1 + H2O + NADP+  (cytosol)
   Genes: CYP1B1

18002. MAR07017_EXP_5, EC 1.14.14.1
   aflatoxin B1 + H+ + NADPH + O2 → aflatoxin Q1 + H2O + NADP+  (cytosol)
   Genes: CYP2C9

18003. MAR07017_EXP_6, EC 1.14.14.1
   aflatoxin B1 + H+ + NADPH + O2 → aflatoxin Q1 + H2O + NADP+  (cytosol)
   Genes: CYP2C8

18004. MAR07017_EXP_7, EC 1.14.14.1
   aflatoxin B1 + H+ + NADPH + O2 → aflatoxin Q1 + H2O + NADP+  (cytosol)
   Genes: CYP1A1

18005. MAR07017_EXP_8, EC 1.14.14.1
   aflatoxin B1 + H+ + NADPH + O2 → aflatoxin Q1 + H2O + NADP+  (cytosol)
   Genes: CYP3A4

18006. MAR07017_EXP_9, EC 1.14.14.1
   aflatoxin B1 + H+ + NADPH + O2 → aflatoxin Q1 + H2O + NADP+  (cytosol)
   Genes: CYP3A7

18007. MAR07018, EC 1.14.14.1
   aflatoxin B1 + H+ + NADPH + O2 → aflatoxin M1 + H2O + NADP+  (cytosol)
   Genes: CYP1A2

18008. MAR07019_EXP_1, EC 1.14.14.1
   aflatoxin M1 + H+ + NADPH + O2 → aflatoxin M1-8,9-epoxide + H2O + NADP+  (cytosol)
   Genes: CYP3A43

18009. (reversible), EC 1.14.14.1
   aflatoxin M1-8,9-epoxide + H2O + NADP+ → aflatoxin M1 + H+ + NADPH + O2  (cytosol)
   Genes: CYP3A43

18010. MAR07019_EXP_10, EC 1.14.14.1
   aflatoxin M1 + H+ + NADPH + O2 → aflatoxin M1-8,9-epoxide + H2O + NADP+  (cytosol)
   Genes: CYP2C19

18011. (reversible), EC 1.14.14.1
   aflatoxin M1-8,9-epoxide + H2O + NADP+ → aflatoxin M1 + H+ + NADPH + O2  (cytosol)
   Genes: CYP2C19

18012. MAR07019_EXP_2, EC 1.14.14.1
   aflatoxin M1 + H+ + NADPH + O2 → aflatoxin M1-8,9-epoxide + H2O + NADP+  (cytosol)
   Genes: CYP3A5

18013. (reversible), EC 1.14.14.1
   aflatoxin M1-8,9-epoxide + H2O + NADP+ → aflatoxin M1 + H+ + NADPH + O2  (cytosol)
   Genes: CYP3A5

18014. MAR07019_EXP_3, EC 1.14.14.1
   aflatoxin M1 + H+ + NADPH + O2 → aflatoxin M1-8,9-epoxide + H2O + NADP+  (cytosol)
   Genes: CYP2C18

18015. (reversible), EC 1.14.14.1
   aflatoxin M1-8,9-epoxide + H2O + NADP+ → aflatoxin M1 + H+ + NADPH + O2  (cytosol)
   Genes: CYP2C18

18016. MAR07019_EXP_4, EC 1.14.14.1
   aflatoxin M1 + H+ + NADPH + O2 → aflatoxin M1-8,9-epoxide + H2O + NADP+  (cytosol)
   Genes: CYP1B1

18017. (reversible), EC 1.14.14.1
   aflatoxin M1-8,9-epoxide + H2O + NADP+ → aflatoxin M1 + H+ + NADPH + O2  (cytosol)
   Genes: CYP1B1

18018. MAR07019_EXP_5, EC 1.14.14.1
   aflatoxin M1 + H+ + NADPH + O2 → aflatoxin M1-8,9-epoxide + H2O + NADP+  (cytosol)
   Genes: CYP2C9

18019. (reversible), EC 1.14.14.1
   aflatoxin M1-8,9-epoxide + H2O + NADP+ → aflatoxin M1 + H+ + NADPH + O2  (cytosol)
   Genes: CYP2C9

18020. MAR07019_EXP_6, EC 1.14.14.1
   aflatoxin M1 + H+ + NADPH + O2 → aflatoxin M1-8,9-epoxide + H2O + NADP+  (cytosol)
   Genes: CYP2C8

18021. (reversible), EC 1.14.14.1
   aflatoxin M1-8,9-epoxide + H2O + NADP+ → aflatoxin M1 + H+ + NADPH + O2  (cytosol)
   Genes: CYP2C8

18022. MAR07019_EXP_7, EC 1.14.14.1
   aflatoxin M1 + H+ + NADPH + O2 → aflatoxin M1-8,9-epoxide + H2O + NADP+  (cytosol)
   Genes: CYP1A1

18023. (reversible), EC 1.14.14.1
   aflatoxin M1-8,9-epoxide + H2O + NADP+ → aflatoxin M1 + H+ + NADPH + O2  (cytosol)
   Genes: CYP1A1

18024. MAR07019_EXP_8, EC 1.14.14.1
   aflatoxin M1 + H+ + NADPH + O2 → aflatoxin M1-8,9-epoxide + H2O + NADP+  (cytosol)
   Genes: CYP3A4

18025. (reversible), EC 1.14.14.1
   aflatoxin M1-8,9-epoxide + H2O + NADP+ → aflatoxin M1 + H+ + NADPH + O2  (cytosol)
   Genes: CYP3A4

18026. MAR07019_EXP_9, EC 1.14.14.1
   aflatoxin M1 + H+ + NADPH + O2 → aflatoxin M1-8,9-epoxide + H2O + NADP+  (cytosol)
   Genes: CYP3A7

18027. (reversible), EC 1.14.14.1
   aflatoxin M1-8,9-epoxide + H2O + NADP+ → aflatoxin M1 + H+ + NADPH + O2  (cytosol)
   Genes: CYP3A7

18028. MAR07020, EC 1.14.14.1
   aflatoxin B1 + H+ + NADPH + O2 → aflatoxin B1-endo-8,9-epoxide + H2O + NADP+  (cytosol)
   Genes: CYP1A2

18029. MAR07021_EXP_1, EC 1.14.14.1
   aflatoxin B1 + H+ + NADPH + O2 → aflatoxin B1-exo-8,9-epoxide + H2O + NADP+  (cytosol)
   Genes: CYP3A43

18030. epoxide hydrolase, EC 3.3.2.9
   aflatoxin B1-exo-8,9-epoxide + H2O → aflatoxin B1 diol  (cytosol)
   Genes: EPHX1

18031. MAR07024
   aflatoxin B1 diol → aflatoxin B1 dialdehyde + H+  (cytosol)

18032. MAR07025_EXP_1, EC 1.1.1.11
   aflatoxin B1 dialdehyde + 2 H+ → 1,2,3,4-tetrahydro-alpha,7-dihydroxy-beta-(hydroxymethyl)-9-methoxy-3,4-dioxocyclopenta[c][1]benzopyran-6-propanal  (cytosol)
   Genes: AKR7A2

18033. MAR07026_EXP_1, EC 1.1.1.11
   1,2,3,4-tetrahydro-alpha,7-dihydroxy-beta-(hydroxymethyl)-9-methoxy-3,4-dioxocyclopenta[c][1]benzopyran-6-propanal + 3 H+ → 6-[2,3-dihydroxy-1-(hydroxymethyl)propyl]-1,2-dihydro-7-hydroxy-9-methoxy-cyclopenta[c][1]benzopyran-3,4-dione  (cytosol)
   Genes: AKR7A2

18034. MAR07026_EXP_2, EC 1.1.1.11
   1,2,3,4-tetrahydro-alpha,7-dihydroxy-beta-(hydroxymethyl)-9-methoxy-3,4-dioxocyclopenta[c][1]benzopyran-6-propanal + 3 H+ → 6-[2,3-dihydroxy-1-(hydroxymethyl)propyl]-1,2-dihydro-7-hydroxy-9-methoxy-cyclopenta[c][1]benzopyran-3,4-dione  (cytosol)
   Genes: AKR7A3

18035. MAR07025_EXP_2, EC 1.1.1.11
   aflatoxin B1 dialdehyde + 2 H+ → 1,2,3,4-tetrahydro-alpha,7-dihydroxy-beta-(hydroxymethyl)-9-methoxy-3,4-dioxocyclopenta[c][1]benzopyran-6-propanal  (cytosol)
   Genes: AKR7A3

18036. MAR07027_EXP_1, EC 1.1.1.11
   aflatoxin B1 dialdehyde + 2 H+ → alpha-(1,2-dihydroxyethyl)-1,2,3,4-tetrahydro-7-hydroxy-9-methoxy-3,4-dioxocyclopenta[c][1]benzopyran-6-acetaldehyde  (cytosol)
   Genes: AKR7A2

18037. MAR07028_EXP_1, EC 1.1.1.11
   alpha-(1,2-dihydroxyethyl)-1,2,3,4-tetrahydro-7-hydroxy-9-methoxy-3,4-dioxocyclopenta[c][1]benzopyran-6-acetaldehyde + 3 H+ → 6-[2,3-dihydroxy-1-(hydroxymethyl)propyl]-1,2-dihydro-7-hydroxy-9-methoxy-cyclopenta[c][1]benzopyran-3,4-dione  (cytosol)
   Genes: AKR7A2

18038. MAR07028_EXP_2, EC 1.1.1.11
   alpha-(1,2-dihydroxyethyl)-1,2,3,4-tetrahydro-7-hydroxy-9-methoxy-3,4-dioxocyclopenta[c][1]benzopyran-6-acetaldehyde + 3 H+ → 6-[2,3-dihydroxy-1-(hydroxymethyl)propyl]-1,2-dihydro-7-hydroxy-9-methoxy-cyclopenta[c][1]benzopyran-3,4-dione  (cytosol)
   Genes: AKR7A3

18039. MAR07027_EXP_2, EC 1.1.1.11
   aflatoxin B1 dialdehyde + 2 H+ → alpha-(1,2-dihydroxyethyl)-1,2,3,4-tetrahydro-7-hydroxy-9-methoxy-3,4-dioxocyclopenta[c][1]benzopyran-6-acetaldehyde  (cytosol)
   Genes: AKR7A3

18040. MAR07021_EXP_10, EC 1.14.14.1
   aflatoxin B1 + H+ + NADPH + O2 → aflatoxin B1-exo-8,9-epoxide + H2O + NADP+  (cytosol)
   Genes: CYP2C19

18041. MAR07021_EXP_2, EC 1.14.14.1
   aflatoxin B1 + H+ + NADPH + O2 → aflatoxin B1-exo-8,9-epoxide + H2O + NADP+  (cytosol)
   Genes: CYP3A5

18042. MAR07021_EXP_3, EC 1.14.14.1
   aflatoxin B1 + H+ + NADPH + O2 → aflatoxin B1-exo-8,9-epoxide + H2O + NADP+  (cytosol)
   Genes: CYP2C18

18043. MAR07021_EXP_4, EC 1.14.14.1
   aflatoxin B1 + H+ + NADPH + O2 → aflatoxin B1-exo-8,9-epoxide + H2O + NADP+  (cytosol)
   Genes: CYP1B1

18044. MAR07021_EXP_5, EC 1.14.14.1
   aflatoxin B1 + H+ + NADPH + O2 → aflatoxin B1-exo-8,9-epoxide + H2O + NADP+  (cytosol)
   Genes: CYP2C9

18045. MAR07021_EXP_6, EC 1.14.14.1
   aflatoxin B1 + H+ + NADPH + O2 → aflatoxin B1-exo-8,9-epoxide + H2O + NADP+  (cytosol)
   Genes: CYP2C8

18046. MAR07021_EXP_7, EC 1.14.14.1
   aflatoxin B1 + H+ + NADPH + O2 → aflatoxin B1-exo-8,9-epoxide + H2O + NADP+  (cytosol)
   Genes: CYP1A1

18047. MAR07021_EXP_8, EC 1.14.14.1
   aflatoxin B1 + H+ + NADPH + O2 → aflatoxin B1-exo-8,9-epoxide + H2O + NADP+  (cytosol)
   Genes: CYP3A4

18048. MAR07021_EXP_9, EC 1.14.14.1
   aflatoxin B1 + H+ + NADPH + O2 → aflatoxin B1-exo-8,9-epoxide + H2O + NADP+  (cytosol)
   Genes: CYP3A7

18049. trichloroethene, NADPH:oxygen oxidoreductase (RH-hydroxylating or -epoxidizing), EC 1.14.14.1
   H+ + NADPH + O2 + trichloroethene → H2O + NADP+ + TAG epoxide  (cytosol)
   Genes: CYP3A43

18050. MAR07031
   TAG epoxide → dichloroacetyl chloride  (cytosol)

18051. MAR07032
   dichloroacetyl chloride + 2 NADPH + O2 → chloride + dichloroacetate + H2O + 2 NADP+  (cytosol)

18052. trichloroethene, NADPH:oxygen oxidoreductase (RH-hydroxylating or -epoxidizing), EC 1.14.14.1
   H+ + NADPH + O2 + trichloroethene → H2O + NADP+ + TAG epoxide  (cytosol)
   Genes: CYP2C19

18053. trichloroethene, NADPH:oxygen oxidoreductase (RH-hydroxylating or -epoxidizing), EC 1.14.14.1
   H+ + NADPH + O2 + trichloroethene → H2O + NADP+ + TAG epoxide  (cytosol)
   Genes: CYP3A5

18054. trichloroethene, NADPH:oxygen oxidoreductase (RH-hydroxylating or -epoxidizing), EC 1.14.14.1
   H+ + NADPH + O2 + trichloroethene → H2O + NADP+ + TAG epoxide  (cytosol)
   Genes: CYP2C18

18055. trichloroethene, NADPH:oxygen oxidoreductase (RH-hydroxylating or -epoxidizing), EC 1.14.14.1
   H+ + NADPH + O2 + trichloroethene → H2O + NADP+ + TAG epoxide  (cytosol)
   Genes: CYP1B1

18056. trichloroethene, NADPH:oxygen oxidoreductase (RH-hydroxylating or -epoxidizing), EC 1.14.14.1
   H+ + NADPH + O2 + trichloroethene → H2O + NADP+ + TAG epoxide  (cytosol)
   Genes: CYP2C9

18057. trichloroethene, NADPH:oxygen oxidoreductase (RH-hydroxylating or -epoxidizing), EC 1.14.14.1
   H+ + NADPH + O2 + trichloroethene → H2O + NADP+ + TAG epoxide  (cytosol)
   Genes: CYP2C8

18058. trichloroethene, NADPH:oxygen oxidoreductase (RH-hydroxylating or -epoxidizing), EC 1.14.14.1
   H+ + NADPH + O2 + trichloroethene → H2O + NADP+ + TAG epoxide  (cytosol)
   Genes: CYP1A1

18059. trichloroethene, NADPH:oxygen oxidoreductase (RH-hydroxylating or -epoxidizing), EC 1.14.14.1
   H+ + NADPH + O2 + trichloroethene → H2O + NADP+ + TAG epoxide  (cytosol)
   Genes: CYP3A4

18060. trichloroethene, NADPH:oxygen oxidoreductase (RH-hydroxylating or -epoxidizing), EC 1.14.14.1
   H+ + NADPH + O2 + trichloroethene → H2O + NADP+ + TAG epoxide  (cytosol)
   Genes: CYP3A7

18061. trichloroethene, NADPH:oxygen oxidoreductase (RH-hydroxylating or -epoxidizing), EC 1.14.14.1
   H+ + NADPH + O2 + trichloroethene → chloral + H2O + NADP+  (cytosol)
   Genes: CYP3A43

18062. MAR07034
   chloral + H2O → chloral hydrate  (cytosol)

18063. Chloral:NAD(P)+ oxidoreductase, EC 1.2.1.5
   chloral hydrate + NAD+ → 2 H+ + NADH + trichloroacetate  (cytosol)
   Genes: ALDH3B1